AGORA2 Lactobacillus delbrueckii subsp bulgaricus ND02: Glycerophospholipid metabolism (part 1 of 2)
Organism: Lactobacillus delbrueckii subsp bulgaricus ND02
161 reactions and 48 genes.
Reactions are grouped by the subsystem they have in other AGORA2 strains.

1. 14-methyl-hexa-decanoyl-ACP[acyl-carrier-protein] transferase, EC 2.3.1.180
   14-methyl-hexa-decanoyl-ACP + CoA <-> acyl carrier protein + fa12coa,Anteiso-C17:0 CoA Anteisoheptadecanoyl-CoA  (cytoplasm)
   Genes: LDBND_RS04075

2. 2-methylbutanoyl-CoA[acyl-carrier-protein] transferase, EC 2.3.1.180
   2-methylbutanoyl-CoA(4-) + acyl carrier protein <-> 2-methylbutanoyl-ACP,2-methylbutyryl-ACP + CoA  (cytoplasm)
   Genes: LDBND_RS04075

3. 12-methyl-tetra-decanoyl-ACP[acyl-carrier-protein] transferase, EC 2.3.1.180
   12-methyl-tetra-decanoyl-ACP + CoA <-> acyl carrier protein + fa4coa,Anteiso-C15:0 CoA Anteisopentadecanoyl-CoA  (cytoplasm)
   Genes: LDBND_RS04075

4. 2-methylpropionyl-CoA[acyl-carrier-protein] transferase, EC 2.3.1.180
   acyl carrier protein + isobutyryl-CoA(4-) <-> 2-methylpropionyl-ACP,isobutyryl-ACP + CoA  (cytoplasm)
   Genes: LDBND_RS04075

5. 14-methyl-pentadecanoyl-ACP[acyl-carrier-protein] transferase, EC 2.3.1.180
   14-methyl-pentadecanoyl-ACP + CoA <-> acyl carrier protein + fa6coa,Iso-C16:0 CoA Isohexadecanoyl-CoA  (cytoplasm)
   Genes: LDBND_RS04075

6. 15-methyl-hexa-decanoyl-ACP[acyl-carrier-protein] transferase, EC 2.3.1.180
   15-methyl-hexa-decanoyl-ACP + CoA <-> acyl carrier protein + fa11coa, Iso-C17:0 CoA Isoheptadecanoyl-CoA  (cytoplasm)
   Genes: LDBND_RS04075

7. 13-methyl-tetra-decanoyl-ACP[acyl-carrier-protein] transferase, EC 2.3.1.180
   13-methyl-tetra-decanoyl-ACP + CoA <-> acyl carrier protein + fa3coa,Iso-C15:0 CoA Isopentadecanoyl-CoA  (cytoplasm)
   Genes: LDBND_RS04075

8. 12-methyl-tridecanoyl-ACP[acyl-carrier-protein] transferase, EC 2.3.1.180
   12-methyl-tridecanoyl-ACP + CoA <-> acyl carrier protein + fa1coa,Iso-C14:0 CoA Isotetradecanoyl-CoA  (cytoplasm)
   Genes: LDBND_RS04075

9. 3-methylbutanoyl-CoA[acyl-carrier-protein] transferase, EC 2.3.1.180
   acyl carrier protein + Isovaleryl-CoA <-> 3-methylbutanoyl-ACP,isovaleryl-ACP + CoA  (cytoplasm)
   Genes: LDBND_RS04075

10. Malonyl CoAacyl carrier protein S malonyltransferase
   acyl carrier protein + Malonyl-CoA -> CoA + Malonyl-[acyl-carrier protein]  (cytoplasm)
   Genes: LDBND_RS04075

11. hexadecanoyl-ACP[acyl-carrier-protein] transferase, EC 2.3.1.180
   CoA + Palmitoyl-ACP (n-C16:0ACP) <-> acyl carrier protein + Palmitoyl-CoA (n-C16:0CoA)  (cytoplasm)
   Genes: LDBND_RS04075

12. stearyl-ACP[acyl-carrier-protein] transferase, EC 2.3.1.180
   CoA + Octadecanoyl-ACP (n-C18:0ACP) <-> acyl carrier protein + Stearoyl-CoA (n-C18:0CoA)  (cytoplasm)
   Genes: LDBND_RS04075

13. tetradecanoyl-ACP[acyl-carrier-protein] transferase, EC 2.3.1.180
   CoA + Myristoyl-ACP (n-C14:0ACP) <-> acyl carrier protein + Tetradecanoyl-CoA (n-C14:0CoA)  (cytoplasm)
   Genes: LDBND_RS04075

14. myristoyl-1-acylglycerol-3-phosphate O-acyltransferase, EC 2.3.1.51
   1-tetradecanoyl-sn-glycerol 3-phosphate + Tetradecanoyl-CoA (n-C14:0CoA) -> CoA + 1,2-ditetradecanoyl-sn-glycerol 3-phosphate  (cytoplasm)
   Genes: WP_013438934.1 or WP_003615448.1 or LDBND_RS06480

15. CDP-diacylglycerol synthetase (n-C14:0), EC 2.7.7.41
   CTP + H+ + 1,2-ditetradecanoyl-sn-glycerol 3-phosphate -> CDP-1,2-ditetradecanoylglycerol + Diphosphate  (cytoplasm)
   Genes: LDBND_RS06445 or WP_002876734.1

16. Phosphatidylglycerol synthase (n-C14:0), EC 2.7.8.5
   CDP-1,2-ditetradecanoylglycerol + Glycerol 3-phosphate -> CMP + H+ + Phosphatidylglycerophosphate (ditetradecanoyl, n-C14:0)  (cytoplasm)
   Genes: LDBND_RS02675 or WP_002877019.1

17. stearoyl-1-acylglycerol-3-phosphate O-acyltransferase, EC 2.3.1.51
   1-octadecanoyl-sn-glycerol 3-phosphate + Stearoyl-CoA (n-C18:0CoA) -> CoA + 1,2-dioctadecanoyl-sn-glycerol 3-phosphate  (cytoplasm)
   Genes: WP_013438934.1 or WP_003615448.1 or LDBND_RS06480

18. CDP-diacylglycerol synthetase (n-C18:0), EC 2.7.7.41
   CTP + H+ + 1,2-dioctadecanoyl-sn-glycerol 3-phosphate -> CDP-1,2-dioctadecanoylglycerol + Diphosphate  (cytoplasm)
   Genes: LDBND_RS06445 or WP_002876734.1

19. Phosphatidylglycerol synthase (n-C18:0), EC 2.7.8.5
   CDP-1,2-dioctadecanoylglycerol + Glycerol 3-phosphate -> CMP + H+ + Phosphatidylglycerophosphate (dioctadecanoyl, n-C18:0)  (cytoplasm)
   Genes: WP_002877019.1 or LDBND_RS02675

20. phosphatidylglycerol phosphate phosphatase (n-C18:0), EC 3.1.3.27
   H2O + Phosphatidylglycerophosphate (dioctadecanoyl, n-C18:0) -> Phosphatidylglycerol (dioctadecanoyl, n-C18:0) + phosphate  (cytoplasm)

21. stearoyl-cardiolipin synthase, EC 2.7.8.-
   2 Phosphatidylglycerol (dioctadecanoyl, n-C18:0) <-> cardiolipin (tetraoctadecanoyl, n-C18:0) + Glycerol  (cytoplasm)
   Genes: LDBND_RS00720

22. myristoyl-cardiolipin synthase, EC 2.7.8.-
   2 Phosphatidylglycerol (ditetradecanoyl, n-C14:0) <-> cardiolipin (tetratetradecanoyl, n-C14:0) + Glycerol  (cytoplasm)
   Genes: LDBND_RS00720

23. palmitoyl-cardiolipin synthase, EC 2.7.8.-
   2 Phosphatidylglycerol (dihexadecanoyl, n-C16:0) <-> cardiolipin (tetrahexadecanoyl, n-C16:0) + Glycerol  (cytoplasm)
   Genes: LDBND_RS00720

24. anteisopentadecanoyl-cardiolipin synthase, EC 2.7.8.-
   2 Phosphatidylglycerol (12-methyl-tetradecanoyl, anteiso-C15) <-> cardiolipin (12-methyl-tetradecanoyl, anteiso-C15) + Glycerol  (cytoplasm)
   Genes: LDBND_RS00720

25. anteisoheptadecanoyl-cardiolipin synthase, EC 2.7.8.-
   2 Phosphatidylglycerol (14-methyl-hexadecanoyl, anteiso-C17) <-> cardiolipin (14-methyl-hexadecanoyl, anteiso-C17) + Glycerol  (cytoplasm)
   Genes: LDBND_RS00720

26. isotetradecanoyl-cardiolipin synthase, EC 2.7.8.-
   2 Phosphatidylglycerol (12-methyltridecanoyl, iso-C14) <-> cardiolipin (12-methyl-tridecanoyl, iso-C14) + Glycerol  (cytoplasm)
   Genes: LDBND_RS00720

27. isopentadecanoyl-cardiolipin synthase, EC 2.7.8.-
   2 Phosphatidylglycerol (13-methyltetradecanoyl, iso-C15) <-> cardiolipin (13-methyl-tetradecanoyl, iso-C15) + Glycerol  (cytoplasm)
   Genes: LDBND_RS00720

28. isohexadecanoyl-cardiolipin synthase, EC 2.7.8.-
   2 Phosphatidylglycerol (14-methylpentadecanoyl, iso-C16) <-> cardiolipin (14-methyl-pentadecanoyl, iso-C16) + Glycerol  (cytoplasm)
   Genes: LDBND_RS00720

29. isoheptadecanoyl-cardiolipin synthase, EC 2.7.8.-
   2 Phosphatidylglycerol (15-methyl-hexadecanoyl, iso-C17) <-> cardiolipin (15-methyl-hexadecanoyl, iso-C17) + Glycerol  (cytoplasm)
   Genes: LDBND_RS00720

30. Glycerol Kinase, EC 2.7.1.30
   ATP + Glycerol -> ADP + Glycerol 3-phosphate + H+  (cytoplasm)
   Genes: LDBND_RS09990 or WP_013440297.1

31. glycerol-3-phosphate acyltransferase (C12:0), EC 2.3.1.15
   Dodecanoyl-ACP (n-C12:0ACP) + Glycerol 3-phosphate -> 1-acyl-sn-glycerol 3-phosphate(2-) + acyl carrier protein  (cytoplasm)
   Genes: LDBND_RS04480 and LDBND_RS06660

32. 1-tetradecanoyl-sn-glycerol 3-phosphate O-acyltransferase (n-C12:0), EC 2.3.1.51
   1-acyl-sn-glycerol 3-phosphate(2-) + Dodecanoyl-ACP (n-C12:0ACP) -> acyl carrier protein + 1,2-didodecanoyl-sn-glycerol 3-phosphate  (cytoplasm)
   Genes: WP_013438934.1 or WP_003615448.1 or LDBND_RS06480

33. CDP-diacylglycerol synthetase (n-C12:0), EC 2.7.7.41
   CTP + H+ + 1,2-didodecanoyl-sn-glycerol 3-phosphate -> CDP-1,2-didodecanoylglycerol + Diphosphate  (cytoplasm)
   Genes: LDBND_RS06445 or WP_002876734.1

34. Phosphatidylglycerol synthase (n-C12:0), EC 2.7.8.5
   CDP-1,2-didodecanoylglycerol + Glycerol 3-phosphate -> CMP + H+ + Phosphatidylglycerophosphate (didodecanoyl, n-C12:0)  (cytoplasm)
   Genes: WP_002877019.1 or LDBND_RS02675

35. Lysophospholipase L1 (2-acylglycerophosphotidate, n-C12:0), EC 3.1.1.5
   1-acyl-sn-glycerol 3-phosphate(2-) + H2O -> laurate + Glycerol 3-phosphate + H+  (cytoplasm)
   Genes: LDBND_RS00490

36. glycerol-3-phosphate acyltransferase (C14:0), EC 2.3.1.15
   Glycerol 3-phosphate + Myristoyl-ACP (n-C14:0ACP) -> 1-tetradecanoyl-sn-glycerol 3-phosphate + acyl carrier protein  (cytoplasm)
   Genes: LDBND_RS06660 and LDBND_RS04480

37. 1-tetradecanoyl-sn-glycerol 3-phosphate O-acyltransferase (n-C14:0), EC 2.3.1.51
   1-tetradecanoyl-sn-glycerol 3-phosphate + Myristoyl-ACP (n-C14:0ACP) -> acyl carrier protein + 1,2-ditetradecanoyl-sn-glycerol 3-phosphate  (cytoplasm)
   Genes: WP_013438934.1 or WP_003615448.1 or LDBND_RS06480

38. Lysophospholipase L1 (2-acylglycerophosphotidate, n-C14:0), EC 3.1.1.5
   1-tetradecanoyl-sn-glycerol 3-phosphate + H2O -> Glycerol 3-phosphate + H+ + tetradecanoate (n-C14:0)  (cytoplasm)
   Genes: LDBND_RS00490

39. glycerol-3-phosphate acyltransferase (C14:1), EC 2.3.1.15
   Glycerol 3-phosphate + cis-tetradec-7-enoyl-[acyl-carrier protein] (n-C14:1) -> 1-tetradec-7-enoyl-sn-glycerol 3-phosphate + acyl carrier protein  (cytoplasm)
   Genes: LDBND_RS04480 and LDBND_RS06660

40. 1-tetradec-7-enoyl-sn-glycerol 3-phosphate O-acyltransferase (n-C14:1), EC 2.3.1.51
   1-tetradec-7-enoyl-sn-glycerol 3-phosphate + cis-tetradec-7-enoyl-[acyl-carrier protein] (n-C14:1) -> acyl carrier protein + 1,2-ditetradec-7-enoyl-sn-glycerol 3-phosphate  (cytoplasm)
   Genes: LDBND_RS06480 or WP_013438934.1 or WP_003615448.1

41. CDP-diacylglycerol synthetase (n-C14:1), EC 2.7.7.41
   CTP + H+ + 1,2-ditetradec-7-enoyl-sn-glycerol 3-phosphate -> CDP-1,2-ditetradec-7-enoylglycerol + Diphosphate  (cytoplasm)
   Genes: WP_002876734.1 or LDBND_RS06445

42. Phosphatidylglycerol synthase (n-C14:1), EC 2.7.8.5
   CDP-1,2-ditetradec-7-enoylglycerol + Glycerol 3-phosphate -> CMP + H+ + Phosphatidylglycerophosphate (ditetradec-7-enoyl, n-C14:1)  (cytoplasm)
   Genes: LDBND_RS02675 or WP_002877019.1

43. Lysophospholipase L1 (2-acylglycerophosphotidate, n-C14:1), EC 3.1.1.5
   1-tetradec-7-enoyl-sn-glycerol 3-phosphate + H2O -> Glycerol 3-phosphate + H+ + tetradecenoate (n-C14:1)  (cytoplasm)
   Genes: LDBND_RS00490

44. glycerol-3-phosphate acyltransferase (C16:0), EC 2.3.1.15
   Glycerol 3-phosphate + Palmitoyl-ACP (n-C16:0ACP) -> 1-hexadecanoyl-sn-glycerol 3-phosphate + acyl carrier protein  (cytoplasm)
   Genes: LDBND_RS04480 and LDBND_RS06660

45. palmitoyl-1-acylglycerol-3-phosphate O-acyltransferase, EC 2.3.1.51
   1-hexadecanoyl-sn-glycerol 3-phosphate + Palmitoyl-CoA (n-C16:0CoA) -> CoA + 1,2-dihexadecanoyl-sn-glycerol 3-phosphate  (cytoplasm)
   Genes: WP_003615448.1 or WP_013438934.1 or LDBND_RS06480

46. CDP-diacylglycerol synthetase (n-C16:0), EC 2.7.7.41
   CTP + H+ + 1,2-dihexadecanoyl-sn-glycerol 3-phosphate -> CDP-1,2-dihexadecanoylglycerol + Diphosphate  (cytoplasm)
   Genes: LDBND_RS06445 or WP_002876734.1

47. Phosphatidylglycerol synthase (n-C16:0), EC 2.7.8.5
   CDP-1,2-dihexadecanoylglycerol + Glycerol 3-phosphate -> CMP + H+ + Phosphatidylglycerophosphate (dihexadecanoyl, n-C16:0)  (cytoplasm)
   Genes: WP_002877019.1 or LDBND_RS02675

48. 1-hexadecanoyl-sn-glycerol 3-phosphate O-acyltransferase (n-C16:0), EC 2.3.1.51
   1-hexadecanoyl-sn-glycerol 3-phosphate + Palmitoyl-ACP (n-C16:0ACP) -> acyl carrier protein + 1,2-dihexadecanoyl-sn-glycerol 3-phosphate  (cytoplasm)
   Genes: LDBND_RS06480 or WP_003615448.1 or WP_013438934.1

49. Lysophospholipase L1 (2-acylglycerophosphotidate, n-C16:0), EC 3.1.1.5
   1-hexadecanoyl-sn-glycerol 3-phosphate + H2O -> Glycerol 3-phosphate + H+ + Hexadecanoate (n-C16:0)  (cytoplasm)
   Genes: LDBND_RS00490

50. glycerol-3-phosphate acyltransferase (C16:1), EC 2.3.1.15
   Glycerol 3-phosphate + cis-hexadec-9-enoyl-[acyl-carrier protein] (n-C16:1) -> 1-hexadec-9-enoyl-sn-glycerol 3-phosphate + acyl carrier protein  (cytoplasm)
   Genes: LDBND_RS04480 and LDBND_RS06660

51. 1-hexadec-7-enoyl-sn-glycerol 3-phosphate O-acyltransferase (n-C16:1), EC 2.3.1.51
   1-hexadec-9-enoyl-sn-glycerol 3-phosphate + cis-hexadec-9-enoyl-[acyl-carrier protein] (n-C16:1) -> acyl carrier protein + 1,2-dihexadec-9-enoyl-sn-glycerol 3-phosphate  (cytoplasm)
   Genes: WP_003615448.1 or WP_013438934.1 or LDBND_RS06480

52. CDP-diacylglycerol synthetase (n-C16:1), EC 2.7.7.41
   CTP + H+ + 1,2-dihexadec-9-enoyl-sn-glycerol 3-phosphate -> CDP-1,2-dihexadec-9-enoylglycerol + Diphosphate  (cytoplasm)
   Genes: LDBND_RS06445 or WP_002876734.1

53. Phosphatidylglycerol synthase (n-C16:1), EC 2.7.8.5
   CDP-1,2-dihexadec-9-enoylglycerol + Glycerol 3-phosphate -> CMP + H+ + Phosphatidylglycerophosphate (dihexadec-9-enoyl, n-C16:1)  (cytoplasm)
   Genes: LDBND_RS02675 or WP_002877019.1

54. Lysophospholipase L1 (2-acylglycerophosphotidate, n-C16:1), EC 3.1.1.5
   1-hexadec-9-enoyl-sn-glycerol 3-phosphate + H2O -> Glycerol 3-phosphate + H+ + Hexadecenoate (n-C16:1)  (cytoplasm)
   Genes: LDBND_RS00490

55. glycerol-3-phosphate acyltransferase (C18:0), EC 2.3.1.15
   Glycerol 3-phosphate + Octadecanoyl-ACP (n-C18:0ACP) -> 1-octadecanoyl-sn-glycerol 3-phosphate + acyl carrier protein  (cytoplasm)
   Genes: LDBND_RS04480 and LDBND_RS06660

56. 1-octadecanoyl-sn-glycerol 3-phosphate O-acyltransferase (n-C18:0), EC 2.3.1.51
   1-octadecanoyl-sn-glycerol 3-phosphate + Octadecanoyl-ACP (n-C18:0ACP) -> acyl carrier protein + 1,2-dioctadecanoyl-sn-glycerol 3-phosphate  (cytoplasm)
   Genes: WP_013438934.1 or WP_003615448.1 or LDBND_RS06480

57. Lysophospholipase L1 (2-acylglycerophosphotidate, n-C18:0), EC 3.1.1.5
   1-octadecanoyl-sn-glycerol 3-phosphate + H2O -> Glycerol 3-phosphate + H+ + octadecanoate (n-C18:0)  (cytoplasm)
   Genes: LDBND_RS00490

58. glycerol-3-phosphate acyltransferase (C18:1), EC 2.3.1.15
   Glycerol 3-phosphate + cis-octadec-11-enoyl-[acyl-carrier protein] (n-C18:1) -> 1-octadec-11-enoyl-sn-glycerol 3-phosphate + acyl carrier protein  (cytoplasm)
   Genes: LDBND_RS04480 and LDBND_RS06660

59. 1-octadec-7-enoyl-sn-glycerol 3-phosphate O-acyltransferase (n-C18:1), EC 2.3.1.51
   1-octadec-11-enoyl-sn-glycerol 3-phosphate + cis-octadec-11-enoyl-[acyl-carrier protein] (n-C18:1) -> acyl carrier protein + 1,2-dioctadec-11-enoyl-sn-glycerol 3-phosphate  (cytoplasm)
   Genes: WP_003615448.1 or WP_013438934.1 or LDBND_RS06480

60. CDP-diacylglycerol synthetase (n-C18:1), EC 2.7.7.41
   CTP + H+ + 1,2-dioctadec-11-enoyl-sn-glycerol 3-phosphate -> CDP-1,2-dioctadec-11-enoylglycerol + Diphosphate  (cytoplasm)
   Genes: WP_002876734.1 or LDBND_RS06445

61. Phosphatidylglycerol synthase (n-C18:1), EC 2.7.8.5
   CDP-1,2-dioctadec-11-enoylglycerol + Glycerol 3-phosphate -> CMP + H+ + Phosphatidylglycerophosphate (dioctadec-11-enoyl, n-C18:1)  (cytoplasm)
   Genes: LDBND_RS02675 or WP_002877019.1

62. Lysophospholipase L1 (2-acylglycerophosphotidate, n-C18:1), EC 3.1.1.5
   1-octadec-11-enoyl-sn-glycerol 3-phosphate + H2O -> Glycerol 3-phosphate + H+ + octadecenoate (n-C18:1)  (cytoplasm)
   Genes: LDBND_RS00490

63. anteisopentadecanoyl-glycerol-3-phosphate O-acyltransferase, EC 2.3.1.15
   fa4coa,Anteiso-C15:0 CoA Anteisopentadecanoyl-CoA + Glycerol 3-phosphate + H+ -> 1-anteisopentadecanoyl-sn-glycerol 3-phosphate (12-methyl-tetradecanoyl, anteiso-C15) + CoA  (cytoplasm)
   Genes: LDBND_RS04480 and LDBND_RS06660

64. anteisopentadecanoyl-1-acylglycerol-3-phosphate O-acyltransferase, EC 2.3.1.51
   1-anteisopentadecanoyl-sn-glycerol 3-phosphate (12-methyl-tetradecanoyl, anteiso-C15) + fa4coa,Anteiso-C15:0 CoA Anteisopentadecanoyl-CoA -> CoA + H+ + 1,2-dianteisopentadecanoyl-sn-glycerol 3-phosphate (12-methyl-tetradecanoyl, anteiso-C15)  (cytoplasm)
   Genes: WP_013438934.1 or WP_003615448.1 or LDBND_RS06480

65. anteisopentadecanoyl-phosphatidate cytidylyltransferase, EC 2.7.7.41
   CTP + H+ + 1,2-dianteisopentadecanoyl-sn-glycerol 3-phosphate (12-methyl-tetradecanoyl, anteiso-C15) -> CDP-1,2-dianteisopentadecanoylglycerol (12-methyl-tetradecanoyl, anteiso-C15) + Diphosphate  (cytoplasm)
   Genes: WP_002876734.1 or LDBND_RS06445

66. anteisopentadecanoyl-CDPdiacylglycerolsn-glycerol-3-phosphate 3-phosphatidyltransferase, EC 2.7.8.5
   CDP-1,2-dianteisopentadecanoylglycerol (12-methyl-tetradecanoyl, anteiso-C15) + Glycerol 3-phosphate -> CMP + H+ + Phosphatidylglycerophosphate (12-methyl-tetradecanoyl, anteiso-C15)  (cytoplasm)
   Genes: LDBND_RS02675 or WP_002877019.1

67. anteisoheptadecanoyl-glycerol-3-phosphate O-acyltransferase, EC 2.3.1.15
   fa12coa,Anteiso-C17:0 CoA Anteisoheptadecanoyl-CoA + Glycerol 3-phosphate -> 1-anteisoheptadecanoyl-sn-glycerol 3-phosphate (14-methyl-hexadecanoyl, anteiso-C17) + CoA  (cytoplasm)
   Genes: LDBND_RS04480 and LDBND_RS06660

68. anteisoheptadecanoyl-1-acylglycerol-3-phosphate O-acyltransferase, EC 2.3.1.51
   1-anteisoheptadecanoyl-sn-glycerol 3-phosphate (14-methyl-hexadecanoyl, anteiso-C17) + fa12coa,Anteiso-C17:0 CoA Anteisoheptadecanoyl-CoA -> CoA + 1,2-dianteisoheptadecanoyl-sn-glycerol 3-phosphate (14-methyl-hexadecanoyl, anteiso-C17)  (cytoplasm)
   Genes: LDBND_RS06480 or WP_013438934.1 or WP_003615448.1

69. anteisoheptadecanoyl-phosphatidate cytidylyltransferase, EC 2.7.7.41
   CTP + H+ + 1,2-dianteisoheptadecanoyl-sn-glycerol 3-phosphate (14-methyl-hexadecanoyl, anteiso-C17) -> CDP-1,2-dianteisoheptadecanoylglycerol (14-methyl-hexadecanoyl, anteiso-C17) + Diphosphate  (cytoplasm)
   Genes: LDBND_RS06445 or WP_002876734.1

70. anteisoheptadecanoyl-CDPdiacylglycerolsn-glycerol-3-phosphate 3-phosphatidyltransferase, EC 2.7.8.5
   CDP-1,2-dianteisoheptadecanoylglycerol (14-methyl-hexadecanoyl, anteiso-C17) + Glycerol 3-phosphate -> CMP + H+ + Phosphatidylglycerophosphate (14-methyl-hexadecanoyl, anteiso-C17)  (cytoplasm)
   Genes: WP_002877019.1 or LDBND_RS02675

71. anteisoheptadecanoyl-Phosphatidylglycerophosphate phosphohydrolase, EC 3.1.3.27
   H2O + Phosphatidylglycerophosphate (14-methyl-hexadecanoyl, anteiso-C17) -> Phosphatidylglycerol (14-methyl-hexadecanoyl, anteiso-C17) + phosphate  (cytoplasm)

72. anteisoheptadecanoyl-CDPdiacylglycerol-serine O-phosphatidyltransferase, EC 2.7.8.8
   CDP-1,2-dianteisoheptadecanoylglycerol (14-methyl-hexadecanoyl, anteiso-C17) + L-serine -> CMP + H+ + Phosphatidylserine (14-methyl-hexadecanoyl, anteiso-C17)  (cytoplasm)

73. anteisoheptadecanoyl-phosphatidylserine decarboxylase, EC 4.1.1.65
   H+ + Phosphatidylserine (14-methyl-hexadecanoyl, anteiso-C17) -> CO2 + Phosphatidylethanolamine (14-methyl-hexadecanoyl, anteiso-C17)  (cytoplasm)

74. isotetradecanoyl-glycerol-3-phosphate O-acyltransferase, EC 2.3.1.15
   Glycerol 3-phosphate + H+ + fa1coa,Iso-C14:0 CoA Isotetradecanoyl-CoA -> 1-isotetradecanoyl-sn-glycerol 3-phosphate (12-methyl-tridecanoyl, iso-C14) + CoA  (cytoplasm)
   Genes: LDBND_RS06660 and LDBND_RS04480

75. isotetradecanoyl-1-acylglycerol-3-phosphate O-acyltransferase, EC 2.3.1.51
   1-isotetradecanoyl-sn-glycerol 3-phosphate (12-methyl-tridecanoyl, iso-C14) + fa1coa,Iso-C14:0 CoA Isotetradecanoyl-CoA -> CoA + H+ + 1,2-diisotetradecanoyl-sn-glycerol 3-phosphate (12-methyl-tridecanoyl, iso-C14)  (cytoplasm)
   Genes: LDBND_RS06480 or WP_003615448.1 or WP_013438934.1

76. isotetradecanoyl-phosphatidate cytidylyltransferase, EC 2.7.7.41
   CTP + H+ + 1,2-diisotetradecanoyl-sn-glycerol 3-phosphate (12-methyl-tridecanoyl, iso-C14) -> CDP-1,2-diisotetradecanoylglycerol (12-methyl-tridecanoyl, iso-C14) + Diphosphate  (cytoplasm)
   Genes: WP_002876734.1 or LDBND_RS06445

77. isotetradecanoyl-CDPdiacylglycerolsn-glycerol-3-phosphate 3-phosphatidyltransferase, EC 2.7.8.5
   CDP-1,2-diisotetradecanoylglycerol (12-methyl-tridecanoyl, iso-C14) + Glycerol 3-phosphate -> CMP + H+ + Phosphatidylglycerophosphate (12-methyltridecanoyl, iso-C14)  (cytoplasm)
   Genes: WP_002877019.1 or LDBND_RS02675

78. isopentadecanoyl-glycerol-3-phosphate O-acyltransferase, EC 2.3.1.15
   Glycerol 3-phosphate + H+ + fa3coa,Iso-C15:0 CoA Isopentadecanoyl-CoA -> 1-isopentadecanoyl-sn-glycerol 3-phosphate (13-methyl-tetradecanoyl, iso-C15) + CoA  (cytoplasm)
   Genes: LDBND_RS06660 and LDBND_RS04480

79. isopentadecanoyl-1-acylglycerol-3-phosphate O-acyltransferase, EC 2.3.1.51
   1-isopentadecanoyl-sn-glycerol 3-phosphate (13-methyl-tetradecanoyl, iso-C15) + fa3coa,Iso-C15:0 CoA Isopentadecanoyl-CoA -> CoA + H+ + 1,2-diisopentadecanoyl-sn-glycerol 3-phosphate (13-methyl-tetradecanoyl, iso-C15)  (cytoplasm)
   Genes: LDBND_RS06480 or WP_013438934.1 or WP_003615448.1